A KEGG organism pathway
Organism: Caproiciproducens puteiluti (Prokaryotes > Bacteria > Clostridia > Caproiciproducens)
Genes are placed on KEGG's reference pathway by orthology. The organism may not use every step.
Only part of this genome's gene assignments is listed here.

## Reactions
5-Amino-6-(1-D-ribitylamino)uracil + L-3,4-Dihydroxybutan-2-one 4-phosphate <=> 6,7-Dimethyl-8-(D-ribityl)lumazine. 5-Amino-6-(1-D-ribitylamino)uracil + L-3,4-Dihydroxybutan-2-one 4-phosphate <=> 6,7-Dimethyl-8-(D-ribityl)lumazine + 2 H2O + Orthophosphate (R04457, EC 2.5.1.78). Catalysed by 6,7-dimethyl-8-ribityllumazine synthase: ribH (ACRQU7_01250).
L-Methionine <=> S-Adenosyl-L-methionine. Orthophosphate + Diphosphate + S-Adenosyl-L-methionine <=> ATP + L-Methionine + H2O (R00177, EC 2.5.1.6). Catalysed by S-adenosylmethionine synthetase: metK (ACRQU7_02985).
2-Dehydro-3-deoxy-D-arabino-heptonate 7-phosphate <=> 3-Dehydroquinate. 2-Dehydro-3-deoxy-D-arabino-heptonate 7-phosphate <=> 3-Dehydroquinate + Orthophosphate (R03083, EC 4.2.3.4). Catalysed by 3-dehydroquinate synthase: aroB (ACRQU7_17125).
O-Acetyl-L-serine + Hydrogen sulfide <=> L-Cysteine. O-Acetyl-L-serine + Hydrogen sulfide <=> L-Cysteine + Acetate (R00897, EC 2.5.1.47). Catalysed by cysteine synthase: cysK (ACRQU7_05105).
Sulfate <=> Adenylyl sulfate. ATP + Sulfate <=> Diphosphate + Adenylyl sulfate (R00529, EC 2.7.7.4). Catalysed by sulfate adenylyltransferase subunit 2: cysD (ACRQU7_03190).

Name of this pathway: Biosynthesis of secondary metabolites - Caproiciproducens puteiluti
KEGG pathway cpul01110
Class: Pathway map
